One subsystem of AGORA2 Escherichia coli DEC8D, a genome-scale metabolic model of Escherichia coli DEC8D, version 2.01: 18 reactions and 24 genes.

reaction | equation | compartment | EC | gene rule | PMID
L-aspartate oxidase | L-aspartate + H2O + O2 => Hydrogen peroxide + Ammonium + Oxaloacetate | cytosol | 1.4.3.16 | ECDEC8D_RS09895 or WP_001094499.1 | -
L-aspartate oxidase | L-aspartate + Fumarate => H+ + Iminoaspartate + Succinate | cytosol | 1.4.3.16 | - | -
quinolinate synthase | Dihydroxyacetone phosphate + Iminoaspartate => 2 H2O + phosphate + quinolinate(2-) | cytosol | 4.1.99.- | 868173.3.1067.peg | -
Nicotinate-Nucleotide Diphosphorylase (Carboxylating) | 2 H+ + 5-Phospho-alpha-D-ribose 1-diphosphate + quinolinate(2-) => CO2 + Nicotinate D-ribonucleotide + Diphosphate | cytosol | 2.4.2.19 | 868173.3.217.peg | -
Nicotinate-Nucleotide Adenylyltransferase | ATP + H+ + Nicotinate D-ribonucleotide => Deamino-NAD+ + Diphosphate | cytosol | 2.7.7.1, 2.7.7.18 | 868173.3.968.peg | -
NAD synthase (nh3) | ATP + Deamino-NAD+ + Ammonium => AMP + H+ + NAD+ + Diphosphate | cytosol | 6.3.1.5, 6.3.5.1 | 868173.3.2310.peg | -
NAD Synthase (Glutamine-Hydrolysing) | ATP + Deamino-NAD+ + L-glutamine + H2O => AMP + L-glutamate + H+ + NAD+ + Diphosphate | cytosol | 6.3.5.1 | WP_000970107.1 | -
Nicotinate-nucleotide dimethylbenzimidazole phosphoribosyltransferase | 5,6-Dimethylbenzimidazole + Nicotinate D-ribonucleotide => N1-(5-Phospho-alpha-D-ribosyl)-5,6-dimethylbenzimidazole + H+ + Nicotinate | cytosol | 2.4.2.21 | ECDEC8D_RS12950 or WP_001193786.1 | -
NAPRTase | H+ + Nicotinate + 5-Phospho-alpha-D-ribose 1-diphosphate => Nicotinate D-ribonucleotide + Diphosphate | cytosol | 2.4.2.11 | WP_001297200.1 or ECDEC8D_RS18915 | -
nucleotide phosphatase | H+ + Nicotinate + alpha-D-Ribose 1-phosphate <=> Nicotinate D-ribonucleoside + phosphate | cytosol | 2.4.2.1 | ECDEC8D_RS24675 or (WP_000224879.1 or WP_000084573.1) | -
L-aspartate oxidase | L-aspartate + O2 => Hydrogen peroxide + H+ + Iminoaspartate | cytosol | 1.4.3.16 | 868173.3.3370.peg | -
NAD Kinase | ATP + NAD+ => ADP + H+ + NADP+ | cytosol | 2.7.1.23 | ECDEC8D_RS09090 | -
NAD kinase (dTTP) | dTTP + NAD+ => dTDP + H+ + NADP+ | cytosol | 2.7.1.23 | ECDEC8D_RS09090 | -
nicotinamide-nucleotide adenylyltransferase | ATP + H+ + NMN => NAD+ + Diphosphate | cytosol | 2.7.7.1, 2.7.7.18 | ECDEC8D_RS24645 or ECDEC8D_RS20635 | -
NMN phosphatase | ADP + H+ + NMN => ATP + N-Ribosylnicotinamide | cytosol | 3.1.3.2 | ECDEC8D_RS24645 | -
Purine-Nucleoside Phosphorylase | phosphate + N-Ribosylnicotinamide <=> H+ + Nicotinamide + alpha-D-Ribose 1-phosphate | cytosol | 2.4.2.-, 2.4.2.1 | ECDEC8D_RS24675 or (WP_000084573.1 or WP_000224879.1) | -
nicotinamidase | H2O + Nicotinamide => Nicotinate + Ammonium | cytosol | 3.5.1.19 | ECDEC8D_RS14535 | -
NAD(P) transhydrogenase (B-specific) | NAD+ + NADPH <=> NADH + NADP+ | cytosol | 1.6.1.1 | (ECDEC8D_RS02680 or WP_001120810.1) or ECDEC8D_RS15355 or (WP_000014036.1 or ECDEC8D_RS15360) | -

Genes: ECDEC8D_RS09895, WP_001094499.1, 868173.3.3370.peg, ECDEC8D_RS09090, 868173.3.2310.peg, WP_000970107.1, WP_001297200.1, ECDEC8D_RS18915, ECDEC8D_RS24645, ECDEC8D_RS20635, ECDEC8D_RS14535, 868173.3.968.peg, ECDEC8D_RS12950, WP_001193786.1, 868173.3.217.peg, ECDEC8D_RS24675, WP_000224879.1, WP_000084573.1, 868173.3.1067.peg, ECDEC8D_RS02680, WP_001120810.1, ECDEC8D_RS15355, WP_000014036.1, ECDEC8D_RS15360

Subsystem: NAD metabolism